One subsystem of Caulobacter crescentus CB15 SEED model (ModelSEED/ProjectNotebooks), a genome-scale metabolic model of Caulobacter vibrioides CB15: 3 reactions and 4 genes.

- D-mannose-6-phosphate ⇌ D-fructose-6-phosphate in the cytosol. D-Mannose-6-phosphate ketol-isomerase (EC 5.3.1.8), encoded by peg.3591.
- D-mannose-6-phosphate ⇌ D-Mannose1-phosphate in the cytosol. D-Mannose 6-phosphate 1,6-phosphomutase (EC 5.4.2.8), encoded by peg.116 or peg.2247.
- GDP + D-Mannose1-phosphate ⇌ Phosphate + H+ + GDP-mannose in the cytosol. GDP:D-mannose-1-phosphate guanylyltransferase (EC 2.7.7.22), encoded by peg.3592.

Genes: peg.3591, peg.3592, peg.116, peg.2247

Subsystem: Mannose Metabolism